Lactobacillus agilis strain UMNLA4 (Tjmoutinho/Lactobacillus): Atrazine degradation
Organism: Ligilactobacillus agilis
4 reactions and 3 genes.
The model file names no subsystems; reactions are grouped by the subsystem or pathway that their identifiers have in BiGG, VMH, KEGG or MetaCyc, so a group may be only a fragment of its pathway.

1. rxn04779, EC 3.5.4.-
   H2O + H+ + Cyromazine <=> NH3 + N-Cyclopropylammeline  (cytosol)
   Genes: 1601_._18_._peg_._1223

2. rxn04780, EC 3.5.4.-
   H2O + H+ + N-Cyclopropylammeline <=> NH3 + N-Cyclopropylammelide  (cytosol)
   Genes: 1601_._18_._peg_._1223

3. rxn04781, EC 3.5.4.-
   H2O + H+ + N-Cyclopropylammelide <=> Cyanuric acid + Cyclopropylamine  (cytosol)
   Genes: 1601_._18_._peg_._1223

4. biuret amidohydrolase, EC 3.5.1.84
   H2O + Biuret <=> NH3 + Allophanate  (cytosol)
   Genes: 1601_._18_._peg_._1212 or 1601_._18_._peg_._2119